Cardiolipin Biosynthesis CL(i-13:0/16:0/i-18:0/18:2(9Z,11Z)) (SMP0686936)

Organism: Rattus norvegicus
Category: Metabolite Pathway / Metabolic
Propagated by homology from SMP0235580

Summary:
Cardiolipin (CL) is an important component of the inner mitochondrial membrane where it constitutes about 20% of the total lipid composition. It is essential for the optimal function of numerous enzymes that are involved in mitochondrial energy metabolism (Wikipedia). Cardiolipin biosynthesis occurs mainly in the mitochondria, but there also exists an alternative synthesis route for CDP-diacylglycerol that takes place in the endoplasmic reticulum. This second route may supplement this pathway. All membrane-localized enzymes are coloured dark green in the image. First, dihydroxyacetone phosphate (or glycerone phosphate) from glycolysis is used by the cytosolic enzyme glycerol-3-phosphate dehydrogenase [NAD(+)] to synthesize sn-glycerol 3-phosphate. Second, the mitochondrial outer membrane enzyme glycerol-3-phosphate acyltransferase esterifies an acyl-group to the sn-1 position of sn-glycerol 3-phosphate to form 1-acyl-sn-glycerol 3-phosphate (lysophosphatidic acid or LPA). Third, the enzyme 1-acyl-sn-glycerol-3-phosphate acyltransferase converts LPA into phosphatidic acid (PA or 1,2-diacyl-sn-glycerol 3-phosphate) by esterifying an acyl-group to the sn-2 position of the glycerol backbone. PA is then transferred to the inner mitochondrial membrane to continue cardiolipin synthesis. Fourth, magnesium-dependent phosphatidate cytidylyltransferase catalyzes the conversion of PA into CDP-diacylglycerol. Fifth, CDP-diacylglycerol--glycerol-3-phosphate 3-phosphatidyltransferase synthesizes phosphatidylglycerophosphate (PGP). Sixth, phosphatidylglycerophosphatase and protein-tyrosine phosphatase dephosphorylates PGP to form phosphatidylglycerol (PG). Last, cardiolipin synthase catalyzes the synthesis of cardiolipin by transferring a phosphatidyl group from a second CDP-diacylglycerol to PG. It requires a divalent metal cation cofactor.

References:
PMID 15057822, PMID 22673903, PMID 15489334, PMID 15632090